akk_GCF_018847015.1 (Zhangjyfree/fast-mic-manuscript): L-glutamate biosynthesis I
Organism: an organism or community that the file does not name
5 reactions and 3 genes.

1. L-Glutamine amidohydrolase (rxn00189_c0), EC 3.5.1.38, 3.5.1.2
   H2O + L-Glutamine → NH3 + L-Glutamate  (cytosol)
   Genes: NZ_CP072018_1_1950

2. L-Glutamate:NADP+ oxidoreductase (deaminating) (rxn00184_c0), EC 1.4.1.3, 1.4.1.4
   H2O + NADP + L-Glutamate ⇌ H+ + NH3 + NADPH + 2-Oxoglutarate  (cytosol)
   Genes: NZ_CP072018_1_1305 or NZ_CP072018_1_1953

3. L-Asparagine amidohydrolase (rxn00342_c0), EC 3.5.1.38, 3.5.1.2
   H2O + L-Asparagine → NH3 + L-Aspartate  (cytosol)
   Genes: NZ_CP072018_1_1950

4. L-Aspartate ammonia-lyase (rxn00347_c0), EC 3.5.1.38, 3.5.1.2
   L-Aspartate → NH3 + Fumarate  (cytosol)
   Genes: NZ_CP072018_1_1950

5. D-Glutamine amidohydrolase (rxn01153_c0), EC 3.5.1.38, 3.5.1.2
   H2O + D-Glutamine → NH3 + D-Glutamate  (cytosol)
   Genes: NZ_CP072018_1_1950